A KEGG organism pathway
Organism: Flavobacteriaceae bacterium 3519-10 (Prokaryotes > Bacteria > Bacteroidota > unclassified Flavobacteriaceae)
Derived from the reference map by orthology, which does not show that the pathway is active here.

Reactions:
* L-Alanine <=> D-Alanine (R00401, EC 5.1.1.1). Catalysed by Alr-MurF fusion protein: FIC_02577.
* D-Alanine => D-Alanyl-D-alanine. ATP + 2 D-Alanine <=> ADP + Orthophosphate + D-Alanyl-D-alanine (R01150, EC 6.3.2.4). Catalysed by D-alanine-D-alanine ligase: FIC_02185.
* D-Glutamate => UDP-N-acetylmuramoyl-L-alanyl-D-glutamate. ATP + UDP-N-acetylmuramoyl-L-alanine + D-Glutamate <=> ADP + Orthophosphate + UDP-N-acetylmuramoyl-L-alanyl-D-glutamate (R02783, EC 6.3.2.9). Catalysed by UDP-N-acetylmuramoylalanine--D-glutamate ligase: FIC_02468.
* N-Acetyl-D-glutamate <=> N-Acetyl-L-glutamate (R13097, EC 5.1.1.25). Catalysed by L-Ala-D/L-Glu epimerase / N-acetyl-D-glutamate racemase: FIC_00116.
* L-Glutamate <=> D-Glutamate (R00260, EC 5.1.1.3). Catalysed by glutamate racemase: FIC_00315.
* L-Ornithine <=> D-Ornithine (R00672, EC 5.1.1.12). Catalysed by ornithine racemase: FIC_01255.
* LL-2,6-Diaminoheptanedioate <=> meso-2,6-Diaminoheptanedioate (R02735, EC 5.1.1.7). Catalysed by diaminopimelate epimerase: FIC_00601.
* meso-2,6-Diaminoheptanedioate => L-Lysine. meso-2,6-Diaminoheptanedioate <=> L-Lysine + CO2 (R00451, EC 4.1.1.20). Catalysed by diaminopimelate decarboxylase: FIC_00085.

Name of this pathway: D-Amino acid metabolism - Flavobacteriaceae bacterium 3519-10
KEGG pathway fba00470
Class: Metabolism > Metabolism of other amino acids
